De Novo Triacylglycerol Biosynthesis TG(20:0/22:0/a-25:0) (SMP0109252, PW110295)

Organism: Bos taurus
Category: Metabolic

Summary
A triglyceride (TG, triacylglycerol, TAG, or triacylglyceride) is an ester derived from glycerol and three fatty acids. Triglycerides are the main constituents of body fat in humans and other animals, as well as vegetable fat. They are also present in the blood to enable the bidirectional transference of adipose fat and blood glucose from the liver, and are a major component of human skin oils (Wikipedia). De novo biosynthesis of triglycerides is also known as the phosphatidic acid pathway, and it is mainly associated with the liver and adipose tissue. All membrane-localized enzymes are coloured dark green in the image. First, dihydroxyacetone phosphate (or glycerone phosphate) from glycolysis is used by the cytosolic enzyme glycerol-3-phosphate dehydrogenase [NAD(+)] to synthesize sn-glycerol 3-phosphate. Second, the mitochondrial outer membrane enzyme glycerol-3-phosphate acyltransferase esterifies an acyl-group to the sn-1 position of sn-glycerol 3-phosphate to form 1-acyl-sn-glycerol 3-phosphate (lysophosphatidic acid or LPA). The next three steps are localized to the endoplasmic reticulum membrane. The enzyme 1-acyl-sn-glycerol-3-phosphate acyltransferase converts LPA into phosphatidic acid (1,2-diacyl-sn-glycerol 3-phosphate) by esterifying an acyl-group to the sn-2 position of the glycerol backbone. Next, magnesium-dependent phosphatidate phosphatase catalyzes the conversion of phosphatidic acid into diacylglycerol. Last, the enzyme diacylglycerol O-acyltransferase synthesizes triacylglycerol from diacylglycerol and a fatty acyl-CoA.

Proteins
Glycerol-3-phosphate dehydrogenase [NAD(+)], cytoplasmic (GPD1, Q5EA88); Dihydroxyacetone phosphate acyltransferase (GNPAT, A4IF87); Lipin 1 (LPIN1, E1BPE8); Diacylglycerol O-acyltransferase 1 (DGAT1, Q8MK44); 1-acyl-sn-glycerol-3-phosphate acyltransferase alpha (AGPAT1, Q95JH2)

Metabolites
Anteisopentacosanoyl-CoA; Coenzyme A; DG(20:0/22:0/0:0); Dihydroxyacetone phosphate; Docosanoyl-CoA; Eicosanoyl-CoA; Glycerol 3-phosphate; Hydrogen Ion; LPA(20:0/0:0); NAD; NADH; PA(20:0/22:0); Phosphate; TG(20:0/22:0/a-25:0); Water

Steps
1. NADH + Dihydroxyacetone phosphate + Hydrogen Ion => NAD + Glycerol 3-phosphate; catalyst: Glycerol-3-phosphate dehydrogenase [NAD(+)], cytoplasmic (GPD1)
2. Eicosanoyl-CoA + Glycerol 3-phosphate => Coenzyme A + LPA(20:0/0:0); catalyst: Dihydroxyacetone phosphate acyltransferase (GNPAT)
3. Transport: LPA(20:0/0:0) [Mitochondrial Outer Membrane] => LPA(20:0/0:0) [Endoplasmic Reticulum Membrane]
4. LPA(20:0/0:0) + Docosanoyl-CoA => Coenzyme A + PA(20:0/22:0); catalyst: 1-acyl-sn-glycerol-3-phosphate acyltransferase alpha (AGPAT1)
5. Water + PA(20:0/22:0) => Phosphate + DG(20:0/22:0/0:0); catalyst: Lipin 1 (LPIN1)
6. Anteisopentacosanoyl-CoA + DG(20:0/22:0/0:0) => Coenzyme A + TG(20:0/22:0/a-25:0); catalyst: Diacylglycerol O-acyltransferase 1 (DGAT1)

Linked pathways
Glycolysis via Dihydroxyacetone phosphate